Pathway: RNA degradation - Rhodopseudomonas sp. P1
KEGG pathway rhoe03018
Organism: Rhodopseudomonas sp. P1 (Prokaryotes > Bacteria > Alphaproteobacteria > Rhodopseudomonas)
The steps and any description are KEGG's general ones. This genome's genes are matched to them by orthology.
Only part of this genome's gene assignments is listed here.
Class: Genetic Information Processing > Folding, sorting and degradation

The correct processing, quality control and turnover of cellular RNA molecules are critical to many aspects in the expression of genetic information. In eukaryotes, two major pathways of mRNA decay exist and both pathways are initiated by poly(A) shortening of the mRNA. In the 5' to 3' pathway, this is followed by decapping which then permits the 5' to 3' exonucleolytic degradation of transcripts. In the 3' to 5' pathway, the exosome, a large multisubunit complex, plays a key role. The exosome exists in archaeal cells, too. In bacteria, endoribonuclease E, a key enzyme involved in RNA decay and processing, organizes a protein complex called degradosome. RNase E or R interacts with the phosphate-dependent exoribonuclease polynucleotide phosphorylase, DEAD-box helicases, and additional factors in the RNA-degrading complex.

Genes
* pnp (LRC39_02215): polyribonucleotide nucleotidyltransferase [K00962; EC 2.7.7.8]
* eno (LRC39_14470): enolase 1/2/3 [K01689; EC 4.2.1.11]
* rho (LRC39_01515): transcription termination factor Rho [K03628]
* recQ (LRC39_24510): ATP-dependent DNA helicase RecQ [K03654; EC 5.6.2.4]
* hfq (LRC39_13235): host factor-I protein [K03666]
* dnaK (LRC39_01705): molecular chaperone DnaK [K04043]
* groL (LRC39_06060): chaperonin GroEL [K04077; EC 5.6.1.7]
* groL (LRC39_11160): chaperonin GroEL [K04077; EC 5.6.1.7]
* LRC39_12515: Rne/Rng family ribonuclease [K08300; EC 3.1.26.12]
* rnr (LRC39_16030): ribonuclease R [K12573; EC 3.1.13.1]
